4-nitrotoluene degradation I in an organism or community that the file does not name
Subsystem of TRUNC_070 (petemeng/metagenomics-best-practices), a genome-scale metabolic model of an organism or community that the file does not name. It holds 5 reactions and 1 gene.

reaction | equation | compartment | EC | gene rule | PMID
Benzaldehyde:NAD+ oxidoreductase | H2O + NAD + Benzaldehyde ⇌ 2 H+ + NADH + Benzoate | cytosol | 1.2.1.28 | TRUNC_070__k141_48685_4 | -
Gentisate aldehyde:NAD+ oxidoreductase | H2O + NAD + Gentisate aldehyde ⇌ 2 H+ + NADH + Gentisate | cytosol | 1.2.1.29 | TRUNC_070__k141_48685_4 | -
4-Hydroxyphenylacetaldehyde:NAD+ oxidoreductase | H2O + NAD + 4-Hydroxyphenylacetaldehyde ⇌ 2 H+ + NADH + 4-Hydroxyphenylacetate | cytosol | 1.2.1.29 | TRUNC_070__k141_48685_4 | -
3,4-Dihydroxyphenylacetaldehyde:NAD+ oxidoreductase | H2O + NAD + Protocatechuatealdehyde ⇌ 2 H+ + NADH + Homoprotocatechuate | cytosol | 1.2.1.3 | TRUNC_070__k141_48685_4 | -
p-cumic aldehyde:NAD+ oxidoreductase | H2O + NAD + Cuminaldehyde ⇌ 2 H+ + NADH + p-Cumate | cytosol | 1.2.1.29 | TRUNC_070__k141_48685_4 | -